Pathway: Carbon metabolism - Taylorella asinigenitalis MCE3
KEGG pathway tas01200
Organism: Taylorella asinigenitalis MCE3 (Prokaryotes > Bacteria > Betaproteobacteria > Taylorella)
Genes are placed on KEGG's reference pathway by orthology. The organism may not use every step.
Class: Pathway map

[Citrate cycle (TCA cycle, Krebs cycle) (module M00009, complete in this genome)]
1) Acetyl-CoA + Oxaloacetate <=> Citrate. Citrate + CoA <=> Acetyl-CoA + H2O + Oxaloacetate (R00351, EC 2.3.3.1). Catalysed by citrate synthase: TASI_1018.
2) Citrate => Isocitrate. Citrate <=> cis-Aconitate + H2O (R01325, EC 4.2.1.3). Catalysed by aconitate hydratase 2 / 2-methylisocitrate dehydratase: TASI_0659. Then: Isocitrate <=> cis-Aconitate + H2O (R01900, EC 4.2.1.3). Catalysed by aconitate hydratase 2 / 2-methylisocitrate dehydratase: TASI_0659. Alternatively: Citrate <=> Isocitrate (R01324, EC 4.2.1.3). Catalysed by aconitate hydratase 2 / 2-methylisocitrate dehydratase: TASI_0659.
3) Isocitrate => 2-Oxoglutarate. Isocitrate + NADP+ <=> Oxalosuccinate + NADPH + H+ (R01899, EC 1.1.1.42). Catalysed by isocitrate dehydrogenase: TASI_0396. Then: Oxalosuccinate <=> 2-Oxoglutarate + CO2 (R00268, EC 1.1.1.42). Catalysed by isocitrate dehydrogenase: TASI_0396. Alternatively: Isocitrate + NADP+ <=> 2-Oxoglutarate + CO2 + NADPH + H+ (R00267, EC 1.1.1.42). Catalysed by isocitrate dehydrogenase: TASI_0396.
4) 2-Oxoglutarate + Enzyme N6-(lipoyl)lysine => [Dihydrolipoyllysine-residue succinyltransferase] S-succinyldihydrolipoyllysine. 2-Oxoglutarate + Thiamin diphosphate <=> 3-Carboxy-1-hydroxypropyl-ThPP + CO2 (R00621, EC 1.2.4.2). Catalysed by 2-oxoglutarate dehydrogenase E1 component: TASI_0983. Then: 3-Carboxy-1-hydroxypropyl-ThPP + Enzyme N6-(lipoyl)lysine <=> [Dihydrolipoyllysine-residue succinyltransferase] S-succinyldihydrolipoyllysine + Thiamin diphosphate (R03316, EC 1.2.4.2). Catalysed by 2-oxoglutarate dehydrogenase E1 component: TASI_0983. Alternatively: 2-Oxoglutarate + Enzyme N6-(lipoyl)lysine <=> [Dihydrolipoyllysine-residue succinyltransferase] S-succinyldihydrolipoyllysine + CO2 (R01700, EC 1.2.4.2). Catalysed by 2-oxoglutarate dehydrogenase E1 component: TASI_0983.
5) [Dihydrolipoyllysine-residue succinyltransferase] S-succinyldihydrolipoyllysine => Succinyl-CoA + Enzyme N6-(dihydrolipoyl)lysine. Succinyl-CoA + Enzyme N6-(dihydrolipoyl)lysine <=> CoA + [Dihydrolipoyllysine-residue succinyltransferase] S-succinyldihydrolipoyllysine (R02570, EC 2.3.1.61). Catalysed by 2-oxoglutarate dehydrogenase E2 component (dihydrolipoamide succinyltransferase): TASI_0982.
6) Enzyme N6-(dihydrolipoyl)lysine => Enzyme N6-(lipoyl)lysine. Enzyme N6-(dihydrolipoyl)lysine + NAD+ <=> Enzyme N6-(lipoyl)lysine + NADH + H+ (R07618, EC 1.8.1.4). Catalysed by dihydrolipoyl dehydrogenase: TASI_0901, TASI_0981.
7) Succinyl-CoA <=> Succinate. ATP + Succinate + CoA <=> ADP + Orthophosphate + Succinyl-CoA (R00405, EC 6.2.1.5). Catalysed by succinyl-CoA synthetase alpha subunit: TASI_0746; succinyl-CoA synthetase beta subunit: TASI_0745. Alternatively: Succinyl-CoA + Acetate <=> Acetyl-CoA + Succinate (R10343, EC 2.8.3.18). Catalysed by succinyl-CoA:acetate CoA-transferase: TASI_1415.
8) Succinate <=> Fumarate. Quinone + Succinate <=> Hydroquinone + Fumarate (R02164, EC 1.3.5.1). Catalysed by succinate dehydrogenase flavoprotein subunit: TASI_1021; succinate dehydrogenase iron-sulfur subunit: TASI_1020; succinate dehydrogenase cytochrome b subunit: TASI_1023; succinate dehydrogenase membrane anchor subunit: TASI_1022.
9) Fumarate <=> (S)-Malate. (S)-Malate <=> Fumarate + H2O (R01082, EC 4.2.1.2). Catalysed by fumarate hydratase, class I: TASI_0400.
10) (S)-Malate <=> Oxaloacetate. (S)-Malate + NAD+ <=> Oxaloacetate + NADH + H+ (R00342, EC 1.1.1.37). Catalysed by malate dehydrogenase: TASI_1024.

[Glycine cleavage system (module M00621, complete in this genome)]
1) Glycine + Lipoylprotein <=> [Protein]-S8-aminomethyldihydrolipoyllysine + CO2 (R03425, EC 1.4.4.2). Catalysed by glycine cleavage system P protein (glycine dehydrogenase): TASI_0325.
2) [Protein]-S8-aminomethyldihydrolipoyllysine + Tetrahydrofolate <=> Dihydrolipoylprotein + 5,10-Methylenetetrahydrofolate + Ammonia (R04125, EC 2.1.2.10). Catalysed by glycine cleavage system T protein (aminomethyltransferase): TASI_0323.
3) Dihydrolipoylprotein => Lipoylprotein. Dihydrolipoylprotein + NAD+ <=> Lipoylprotein + NADH + H+ (R03815, EC 1.8.1.4). Catalysed by dihydrolipoyl dehydrogenase: TASI_0901, TASI_0981.
4) From the substrate of step 2: Glycine + Tetrahydrofolate => Ammonia + 5,10-Methylenetetrahydrofolate. Glycine + Tetrahydrofolate + NAD+ <=> 5,10-Methylenetetrahydrofolate + Ammonia + CO2 + NADH + H+ (R01221, EC 1.4.1.27). Catalysed by glycine cleavage system P protein (glycine dehydrogenase): TASI_0325; dihydrolipoyl dehydrogenase: TASI_0901, TASI_0981; glycine cleavage system T protein (aminomethyltransferase): TASI_0323; glycine cleavage system H protein: TASI_0324.

[Serine biosynthesis, glycerate-3P => serine (module M00020, complete in this genome)]
1) 3-Phospho-D-glycerate => 3-Phosphonooxypyruvate. 3-Phospho-D-glycerate + NAD+ <=> 3-Phosphonooxypyruvate + NADH + H+ (R01513, EC 1.1.1.95). Catalysed by D-3-phosphoglycerate dehydrogenase / 2-oxoglutarate reductase: TASI_1558.
2) 3-Phosphonooxypyruvate => O-Phospho-L-serine. O-Phospho-L-serine + 2-Oxoglutarate <=> 3-Phosphonooxypyruvate + L-Glutamate (R04173, EC 2.6.1.52). Catalysed by phosphoserine aminotransferase: TASI_0605.
3) O-Phospho-L-serine => L-Serine. O-Phospho-L-serine + H2O <=> L-Serine + Orthophosphate (R00582, EC 3.1.3.3). Catalysed by phosphoserine phosphatase: TASI_0497.

[Cysteine biosynthesis, serine => cysteine (module M00021, complete in this genome)]
1) L-Serine => O-Acetyl-L-serine. L-Serine + Acetyl-CoA <=> O-Acetyl-L-serine + CoA (R00586, EC 2.3.1.30). Catalysed by serine O-acetyltransferase: TASI_0196.
2) O-Acetyl-L-serine + Hydrogen sulfide => L-Cysteine. O-Acetyl-L-serine + Hydrogen sulfide <=> L-Cysteine + Acetate (R00897, EC 2.5.1.47). Catalysed by cysteine synthase: TASI_0710.

[Reductive pentose phosphate cycle (Calvin cycle) (module M00165, partly present)]
1) CO2 + D-Ribulose 1,5-bisphosphate => 3-Phospho-D-glycerate. Reaction R00024. No gene is listed for this step.
2) 3-Phospho-D-glycerate <=> 3-Phospho-D-glyceroyl phosphate. ATP + 3-Phospho-D-glycerate <=> ADP + 3-Phospho-D-glyceroyl phosphate (R01512, EC 2.7.2.3). Catalysed by phosphoglycerate kinase: TASI_1326.
3) 3-Phospho-D-glyceroyl phosphate <=> D-Glyceraldehyde 3-phosphate. D-Glyceraldehyde 3-phosphate + Orthophosphate + NAD+ <=> 3-Phospho-D-glyceroyl phosphate + NADH + H+ (R01061, EC 1.2.1.12). Catalysed by glyceraldehyde 3-phosphate dehydrogenase (phosphorylating): TASI_1327.
4) D-Glyceraldehyde 3-phosphate <=> Glycerone phosphate (R01015, EC 5.3.1.1). Catalysed by triosephosphate isomerase (TIM): TASI_0409.
5) D-Glyceraldehyde 3-phosphate + Glycerone phosphate <=> D-Fructose 1,6-bisphosphate. D-Fructose 1,6-bisphosphate <=> Glycerone phosphate + D-Glyceraldehyde 3-phosphate (R01068, EC 4.1.2.13). Catalysed by fructose-bisphosphate aldolase, class II: TASI_1324.
6) D-Fructose 1,6-bisphosphate => D-Fructose 6-phosphate. D-Fructose 1,6-bisphosphate + H2O <=> D-Fructose 6-phosphate + Orthophosphate (R00762, EC 3.1.3.11). Catalysed by fructose-1,6-bisphosphatase I: TASI_0582.
7) D-Fructose 6-phosphate + D-Glyceraldehyde 3-phosphate <=> D-Erythrose 4-phosphate + D-Xylulose 5-phosphate (R01067, EC 2.2.1.1). Catalysed by transketolase: TASI_1328.
8) D-Erythrose 4-phosphate + Glycerone phosphate => Sedoheptulose 1,7-bisphosphate. Sedoheptulose 1,7-bisphosphate <=> Glycerone phosphate + D-Erythrose 4-phosphate (R01829, EC 4.1.2.13). Catalysed by fructose-bisphosphate aldolase, class II: TASI_1324.
9) From the product of step 7: D-Erythrose 4-phosphate + D-Fructose 6-phosphate <=> Sedoheptulose 7-phosphate + D-Glyceraldehyde 3-phosphate. Reaction R08575. No gene is listed for this step.
10) From the product of step 8: Sedoheptulose 1,7-bisphosphate => Sedoheptulose 7-phosphate. Reaction R01845. No gene is listed for this step.
11) Sedoheptulose 7-phosphate + D-Glyceraldehyde 3-phosphate <=> D-Ribose 5-phosphate + D-Xylulose 5-phosphate (R01641, EC 2.2.1.1). Catalysed by transketolase: TASI_1328.
12) D-Ribose 5-phosphate <=> D-Ribulose 5-phosphate (R01056, EC 5.3.1.6). Catalysed by ribose 5-phosphate isomerase A: TASI_0961.
13) From the product of step 11: D-Xylulose 5-phosphate <=> D-Ribulose 5-phosphate. D-Ribulose 5-phosphate <=> D-Xylulose 5-phosphate (R01529, EC 5.1.3.1). Catalysed by ribulose-phosphate 3-epimerase: TASI_0228.
14) D-Ribulose 5-phosphate => D-Ribulose 1,5-bisphosphate. Reaction R01523. No gene is listed for this step.

[Glycolysis (Embden-Meyerhof pathway), glucose => pyruvate (module M00001, partly present)]
1) alpha-D-Glucose => alpha-D-Glucose 6-phosphate. Reaction R01786 or R02189 or R09085. No gene is listed for this step.
2) alpha-D-Glucose 6-phosphate <=> D-Fructose 6-phosphate (R13199, EC 5.3.1.9). Catalysed by glucose-6-phosphate isomerase: TASI_1244.
3) D-Fructose 6-phosphate => D-Fructose 1,6-bisphosphate. Reaction R00756 or R05805. No gene is listed for this step.
4) D-Fructose 1,6-bisphosphate <=> Glycerone phosphate + D-Glyceraldehyde 3-phosphate. Reaction R01068 (TASI_1324), as in step 5 of module M00165.
5) Glycerone phosphate <=> D-Glyceraldehyde 3-phosphate. Reaction R01015 (TASI_0409), as in step 4 of module M00165.
6) D-Glyceraldehyde 3-phosphate <=> 3-Phospho-D-glyceroyl phosphate. Reaction R01061 (TASI_1327), as in step 3 of module M00165.
7) 3-Phospho-D-glyceroyl phosphate <=> 3-Phospho-D-glycerate. Reaction R01512 (TASI_1326), as in step 2 of module M00165.
8) 3-Phospho-D-glycerate <=> 2-Phospho-D-glycerate. 2-Phospho-D-glycerate <=> 3-Phospho-D-glycerate (R01518, EC 5.4.2.11). Catalysed by 2,3-bisphosphoglycerate-dependent phosphoglycerate mutase: TASI_0142.
9) 2-Phospho-D-glycerate <=> Phosphoenolpyruvate. 2-Phospho-D-glycerate <=> Phosphoenolpyruvate + H2O (R00658, EC 4.2.1.11). Catalysed by enolase 1/2/3: TASI_1050.
10) Phosphoenolpyruvate => Pyruvate. Reaction R00200. No gene is listed for this step.

[Further reactions]
- Acetyl-CoA => Malonyl-CoA. ATP + Acetyl-CoA + HCO3- <=> ADP + Orthophosphate + Malonyl-CoA (R00742, EC 6.4.1.2). Catalysed by acetyl-CoA carboxylase, biotin carboxylase subunit: TASI_1384; acetyl-CoA carboxylase carboxyl transferase subunit alpha: TASI_0645; acetyl-CoA carboxylase carboxyl transferase subunit beta: TASI_0527; acetyl-CoA carboxylase biotin carboxyl carrier protein: TASI_1385.
- Pyruvate => Phosphoenolpyruvate. ATP + Pyruvate + H2O <=> AMP + Phosphoenolpyruvate + Orthophosphate (R00199, EC 2.7.9.2). Catalysed by pyruvate, water dikinase: TASI_0871.
- Hydrogen peroxide => Oxygen. 2 Hydrogen peroxide <=> Oxygen + 2 H2O (R00009, EC 1.11.1.6). Catalysed by catalase: TASI_1292.
- Glycine => L-Serine. 5,10-Methylenetetrahydrofolate + Glycine + H2O <=> Tetrahydrofolate + L-Serine (R00945, EC 2.1.2.1). Catalysed by glycine hydroxymethyltransferase: TASI_1367.
- Acetate => Acetyl-CoA. ATP + Acetate + CoA <=> AMP + Diphosphate + Acetyl-CoA (R00235, EC 6.2.1.1). Catalysed by acetyl-CoA synthetase: TASI_0627.
- 10-Formyltetrahydrofolate => 5,10-Methenyltetrahydrofolate. 5,10-Methenyltetrahydrofolate + H2O <=> 10-Formyltetrahydrofolate + H+ (R01655, EC 3.5.4.9). Catalysed by methylenetetrahydrofolate dehydrogenase (NADP+) / methenyltetrahydrofolate cyclohydrolase: TASI_0906.
- 5,10-Methenyltetrahydrofolate => 5,10-Methylenetetrahydrofolate. 5,10-Methylenetetrahydrofolate + NADP+ <=> 5,10-Methenyltetrahydrofolate + NADPH (R01220, EC 1.5.1.5). Catalysed by methylenetetrahydrofolate dehydrogenase (NADP+) / methenyltetrahydrofolate cyclohydrolase: TASI_0906.
- (S)-Malate <=> Pyruvate + CO2. (S)-Malate + NADP+ <=> Pyruvate + CO2 + NADPH + H+ (R00216, EC 1.1.1.40). Catalysed by malate dehydrogenase (oxaloacetate-decarboxylating)(NADP+): TASI_0984.
- D-Ribose 5-phosphate <=> 5-Phospho-alpha-D-ribose 1-diphosphate. ATP + D-Ribose 5-phosphate <=> AMP + 5-Phospho-alpha-D-ribose 1-diphosphate (R01049, EC 2.7.6.1). Catalysed by ribose-phosphate pyrophosphokinase: TASI_0335.
- (Z)-But-2-ene-1,2,3-tricarboxylate <=> (2S,3R)-3-Hydroxybutane-1,2,3-tricarboxylate. (2S,3R)-3-Hydroxybutane-1,2,3-tricarboxylate <=> (Z)-But-2-ene-1,2,3-tricarboxylate + H2O (R04425, EC 4.2.1.99). Catalysed by aconitate hydratase 2 / 2-methylisocitrate dehydratase: TASI_0659.
- Pyruvate => Acetyl-CoA. Pyruvate + CoA + NAD+ <=> Acetyl-CoA + CO2 + NADH + H+ (R00209, EC 1.2.1.104). Catalysed by pyruvate dehydrogenase E1 component: TASI_0903; dihydrolipoyl dehydrogenase: TASI_0901, TASI_0981; pyruvate dehydrogenase E2 component (dihydrolipoyllysine-residue acetyltransferase): TASI_0902.
- 2-Oxoglutarate => Succinyl-CoA. 2-Oxoglutarate + CoA + NAD+ <=> Succinyl-CoA + CO2 + NADH + H+ (R08549, EC 1.2.1.105). Catalysed by 2-oxoglutarate dehydrogenase E1 component: TASI_0983; dihydrolipoyl dehydrogenase: TASI_0901, TASI_0981; 2-oxoglutarate dehydrogenase E2 component (dihydrolipoamide succinyltransferase): TASI_0982.
- alpha-D-Glucose 6-phosphate <=> beta-D-Fructose 6-phosphate (R02740, EC 5.3.1.9). Catalysed by glucose-6-phosphate isomerase: TASI_1244.
- L-Serine => Ammonia + Pyruvate. L-Serine <=> Pyruvate + Ammonia (R00220, EC 4.3.1.19). Catalysed by threonine dehydratase: TASI_0246.

[Modules complete in this genome]
- Serine biosynthesis, glycerate-3P => serine (M00020)
- Cysteine biosynthesis, serine => cysteine (M00021)
- Citrate cycle, first carbon oxidation, oxaloacetate => 2-oxoglutarate (M00010)
- Citrate cycle, second carbon oxidation, 2-oxoglutarate => oxaloacetate (M00011)
- PRPP biosynthesis, ribose-5P => PRPP (M00005)
- Citrate cycle (TCA cycle, Krebs cycle) (M00009)
- Glycine cleavage system (M00621)
- Pyruvate oxidation, pyruvate => acetyl-CoA (M00307)
